# Microbial metabolism in diverse environments - Pseudomonas aeruginosa M18 (part 3 of 3)
KEGG pathway paf01120
Organism: Pseudomonas aeruginosa M18 (Prokaryotes > Bacteria > other Gammaproteobacteria > Pseudomonas)
Derived from the reference map by orthology, which does not show that the pathway is active here.

[Further reactions]
Acrylic acid <=> Acrylamide. Acrylic acid + Ammonia <=> Acrylamide + H2O (R05551, EC 3.5.1.4). Catalysed by amidase: PAM18_0774, amiE (PAM18_1599), PAM18_4333, PAM18_4432.
3'-Phosphoadenylyl sulfate <=> Adenylyl sulfate. 3'-Phosphoadenylyl sulfate + H2O <=> Adenylyl sulfate + Orthophosphate (R00508, EC 3.1.3.7). Catalysed by 3'(2'), 5'-bisphosphate nucleotidase: cysQ (PAM18_5293).
O-Succinyl-L-homoserine + Hydrogen sulfide <=> L-Homocysteine + Succinate (R01288, EC 2.5.1.-). Catalysed by O-succinylhomoserine sulfhydrylase: metZ (PAM18_1856).
Hydrogen sulfide <=> Polysulfide. n Hydrogen sulfide + n Quinone <=> Polysulfide + n Hydroquinone (R10152, EC 1.8.5.4). Catalysed by sulfide:quinone oxidoreductase: PAM18_2471, PAM18_2696.
Thiosulfate <=> Sulfite. Thiosulfate + Cyanide ion <=> Sulfite + Thiocyanate (R01931, EC 2.8.1.1). Catalysed by thiosulfate/3-mercaptopyruvate sulfurtransferase: PAM18_3737, rhdA (PAM18_5067); thiosulfate sulfurtransferase: glpE (PAM18_0590).
Carbamoyl phosphate <=> Ammonia + CO2. ATP + Ammonia + HCO3- <=> ADP + Carbamoyl phosphate + H2O (R00150, EC 2.7.2.2). Catalysed by carbamate kinase: arcC (PAM18_5290).
D-Glucose 1-phosphate <=> UDP-glucose. UTP + D-Glucose 1-phosphate <=> Diphosphate + UDP-glucose (R00289, EC 2.7.7.9). Catalysed by UTP--glucose-1-phosphate uridylyltransferase: galU (PAM18_3021).
UDP-glucose <=> UDP-glucuronate. UDP-glucose + H2O + 2 NAD+ <=> UDP-glucuronate + 2 NADH + 2 H+ (R00286, EC 1.1.1.22). Catalysed by UDPglucose 6-dehydrogenase: PAM18_1427, PAM18_3022.
O-Phospho-L-serine <=> L-Serine. O-Phospho-L-serine + H2O <=> L-Serine + Orthophosphate (R00582, EC 3.1.3.3). Catalysed by phosphoserine phosphatase: PAM18_5071; phosphoserine / homoserine phosphotransferase: thrH (PAM18_3289).
(R)-Lactate <=> Pyruvate. (R)-Lactate + NAD+ <=> Pyruvate + NADH + H+ (R00704, EC 1.1.1.28). Catalysed by D-lactate dehydrogenase: ldhA (PAM18_4112).
Ethanol <=> Acetaldehyde. Ethanol + NADP+ <=> Acetaldehyde + NADPH + H+ (R00746, EC 1.1.1.2). Catalysed by alcohol dehydrogenase (NADP+): PAM18_2765.
Ethanol <=> Acetaldehyde. Ethanol + NAD+ <=> Acetaldehyde + NADH + H+ (R00754, EC 1.1.1.1). Catalysed by S-(hydroxymethyl)glutathione dehydrogenase / alcohol dehydrogenase: adhC; alcohol dehydrogenase, propanol-preferring: adhA (PAM18_5547); alcohol / (R,R)-butanediol / aldehyde dehydrogenase: PAM18_2923.
D-Fructose 1-phosphate <=> Glycerone phosphate. D-Fructose 1-phosphate <=> Glycerone phosphate + D-Glyceraldehyde (R02568, EC 4.1.2.13). Catalysed by fructose-bisphosphate aldolase, class II: fda.
beta-D-Glucose <=> beta-D-Glucose 6-phosphate. ATP + beta-D-Glucose <=> ADP + beta-D-Glucose 6-phosphate (R01600, EC 2.7.1.2). Catalysed by glucokinase: glk (PAM18_1779).
alpha-D-Glucose <=> alpha-D-Glucose 6-phosphate. ATP + alpha-D-Glucose <=> ADP + alpha-D-Glucose 6-phosphate (R01786, EC 2.7.1.2). Catalysed by glucokinase: glk.
D-Glucose 1-phosphate <=> alpha-D-Glucose 6-phosphate (R00959, EC 5.4.2.2). Catalysed by phosphomannomutase / phosphoglucomutase: algC (PAM18_5442).
Butanoyl-CoA <=> Crotonoyl-CoA. Butanoyl-CoA + NAD+ <=> Crotonoyl-CoA + NADH + H+ (R01171, EC 1.3.1.44). Catalysed by enoyl-[acyl-carrier protein] reductase / trans-2-enoyl-CoA reductase (NAD+): PAM18_2011.
Butanoyl-CoA <=> Crotonoyl-CoA. Butanoyl-CoA + FAD <=> FADH2 + Crotonoyl-CoA (R01175, EC 1.3.8.1). Catalysed by butyryl-CoA dehydrogenase: PAM18_2486.
Benzoyl phosphate <=> Benzoate. Benzoyl phosphate + H2O <=> Benzoate + Orthophosphate (R01421, EC 3.6.1.7). Catalysed by acylphosphatase: PAM18_4083.
Pyridoxamine <=> Pyridoxal. Pyridoxamine + H2O + Oxygen <=> Pyridoxal + Ammonia + Hydrogen peroxide (R01710, EC 1.4.3.5). Catalysed by pyridoxamine 5'-phosphate oxidase: pdxH (PAM18_3996).
Pyridoxine <=> Pyridoxal. Pyridoxine + Oxygen <=> Pyridoxal + Hydrogen peroxide (R01711, EC 1.4.3.5). Catalysed by pyridoxamine 5'-phosphate oxidase: pdxH.
L-Homoserine <=> O-Phospho-L-homoserine. ATP + L-Homoserine <=> ADP + O-Phospho-L-homoserine (R01771, EC 2.7.1.39). Catalysed by phosphoserine / homoserine phosphotransferase: thrH; homoserine kinase type II: thrB (PAM18_5616).
O-Phospho-L-homoserine <=> L-Threonine. O-Phospho-L-homoserine + H2O <=> L-Threonine + Orthophosphate (R01466, EC 4.2.3.1). Catalysed by threonine synthase: thrC (PAM18_1210).
L-Threonine <=> Glycine. L-Threonine <=> Glycine + Acetaldehyde (R00751, EC 4.1.2.48). Catalysed by threonine aldolase: PAM18_4137, ltaA (PAM18_5533).
L-Homoserine <=> L-Aspartate 4-semialdehyde. L-Homoserine + NAD+ <=> L-Aspartate 4-semialdehyde + NADH + H+ (R01773, EC 1.1.1.3). Catalysed by homoserine dehydrogenase: hom (PAM18_1209).
L-Homoserine <=> L-Aspartate 4-semialdehyde. L-Homoserine + NADP+ <=> L-Aspartate 4-semialdehyde + NADPH + H+ (R01775, EC 1.1.1.3). Catalysed by homoserine dehydrogenase: hom.
L-Homoserine <=> O-Succinyl-L-homoserine. Succinyl-CoA + L-Homoserine <=> CoA + O-Succinyl-L-homoserine (R01777, EC 2.3.1.46). Catalysed by homoserine O-acetyltransferase/O-succinyltransferase: metX (PAM18_0389).
4-Hydroxyphenylacetate <=> 3,4-Dihydroxyphenylacetate. 4-Hydroxyphenylacetate + Oxygen + NADH + H+ <=> 3,4-Dihydroxyphenylacetate + NAD+ + H2O (R02698, EC 1.14.14.9). Catalysed by 4-hydroxyphenylacetate 3-monooxygenase: hpaA (PAM18_0849); flavin reductase (NADH): hpaC (PAM18_0848).
N-Succinyl-LL-2,6-diaminoheptanedioate <=> LL-2,6-Diaminoheptanedioate. N-Succinyl-LL-2,6-diaminoheptanedioate + H2O <=> Succinate + LL-2,6-Diaminoheptanedioate (R02734, EC 3.5.1.18). Catalysed by succinyl-diaminopimelate desuccinylase: dapE (PAM18_3871).
LL-2,6-Diaminoheptanedioate <=> meso-2,6-Diaminoheptanedioate (R02735, EC 5.1.1.7). Catalysed by diaminopimelate epimerase: dapF (PAM18_5399).
meso-2,6-Diaminoheptanedioate <=> L-Lysine. meso-2,6-Diaminoheptanedioate <=> L-Lysine + CO2 (R00451, EC 4.1.1.20). Catalysed by diaminopimelate decarboxylase: lysA (PAM18_5398).
Vanillate <=> 3,4-Dihydroxybenzoate. Vanillate + Oxygen + NADH + H+ <=> 3,4-Dihydroxybenzoate + NAD+ + H2O + Formaldehyde (R05274, EC 1.14.13.82). Catalysed by vanillate monooxygenase: vanA (PAM18_5015); vanillate monooxygenase ferredoxin subunit: vanB (PAM18_5016).
L-Fuculose 1-phosphate <=> (S)-Lactaldehyde + Glycerone phosphate. L-Fuculose 1-phosphate <=> Glycerone phosphate + (S)-Lactaldehyde (R02262, EC 4.1.2.17). Catalysed by L-fuculose-phosphate aldolase: PAM18_0220.
D-Fructose <=> D-Fructose 1-phosphate. Protein N(pi)-phospho-L-histidine + D-Fructose <=> Protein histidine + D-Fructose 1-phosphate (R03232, EC 2.7.1.202). Catalysed by fructose PTS system EIIBC or EIIC component: fruA (PAM18_1426).
2-Carboxy-2,5-dihydro-5-oxofuran-2-acetate <=> 3-Carboxy-cis,cis-muconate (R03307, EC 5.5.1.2). Catalysed by 3-carboxy-cis,cis-muconate cycloisomerase: pcaB (PAM18_0226).
2-Carboxy-2,5-dihydro-5-oxofuran-2-acetate <=> 2-Oxo-2,3-dihydrofuran-5-acetate. 2-Carboxy-2,5-dihydro-5-oxofuran-2-acetate <=> 2-Oxo-2,3-dihydrofuran-5-acetate + CO2 (R03470, EC 4.1.1.44). Catalysed by 4-carboxymuconolactone decarboxylase: pcaC (PAM18_0228), PAM18_4577.
Geranoyl-CoA <=> 3-(4-Methylpent-3-en-1-yl)pent-2-enedioyl-CoA. ATP + Geranoyl-CoA + HCO3- <=> ADP + Orthophosphate + 3-(4-Methylpent-3-en-1-yl)pent-2-enedioyl-CoA (R03494, EC 6.4.1.5). Catalysed by geranyl-CoA carboxylase alpha subunit: atuF (PAM18_2072); geranyl-CoA carboxylase beta subunit: atuC (PAM18_2075).
3-(4-Methylpent-3-en-1-yl)pent-2-enedioyl-CoA <=> 3-Hydroxy-3-(4-methylpent-3-en-1-yl)glutaryl-CoA. 3-Hydroxy-3-(4-methylpent-3-en-1-yl)glutaryl-CoA <=> 3-(4-Methylpent-3-en-1-yl)pent-2-enedioyl-CoA + H2O (R03493, EC 4.2.1.57). Catalysed by isohexenylglutaconyl-CoA hydratase: atuE (PAM18_2073).
3-Hydroxy-3-(4-methylpent-3-en-1-yl)glutaryl-CoA <=> 7-Methyl-3-oxo-6-octenoyl-CoA. 3-Hydroxy-3-(4-methylpent-3-en-1-yl)glutaryl-CoA <=> 7-Methyl-3-oxo-6-octenoyl-CoA + Acetate (R08090, EC 4.1.3.4). Catalysed by hydroxymethylglutaryl-CoA lyase: liuE (PAM18_3034).
7-Methyl-3-oxo-6-octenoyl-CoA <=> 5-Methylhex-4-enoyl-CoA + Acetyl-CoA. 7-Methyl-3-oxo-6-octenoyl-CoA + CoA <=> 5-Methylhex-4-enoyl-CoA + Acetyl-CoA (R08091, EC 2.3.1.16). Catalysed by acetyl-CoA acyltransferase: PAM18_1511, fadA, PAM18_2022.
(2E)-5-Methylhexa-2,4-dienoyl-CoA <=> 3-Hydroxy-5-methylhex-4-enoyl-CoA. (2E)-5-Methylhexa-2,4-dienoyl-CoA + H2O <=> 3-Hydroxy-5-methylhex-4-enoyl-CoA (R08093, EC 4.2.1.17). Catalysed by enoyl-CoA hydratase: PAM18_1394, PAM18_3418; 3-hydroxyacyl-CoA dehydrogenase / enoyl-CoA hydratase / 3-hydroxybutyryl-CoA epimerase: PAM18_3309; 3-hydroxyacyl-CoA dehydrogenase / enoyl-CoA hydratase / 3-hydroxybutyryl-CoA epimerase / enoyl-CoA isomerase: fadB.
3-Hydroxy-5-methylhex-4-enoyl-CoA <=> 5-Methyl-3-oxo-4-hexenoyl-CoA. 3-Hydroxy-5-methylhex-4-enoyl-CoA + NAD+ <=> 5-Methyl-3-oxo-4-hexenoyl-CoA + NADH + H+ (R08094, EC 1.1.1.35). Catalysed by 3-hydroxyacyl-CoA dehydrogenase / enoyl-CoA hydratase / 3-hydroxybutyryl-CoA epimerase: PAM18_3309; 3-hydroxyacyl-CoA dehydrogenase / enoyl-CoA hydratase / 3-hydroxybutyryl-CoA epimerase / enoyl-CoA isomerase: fadB.
5-Methyl-3-oxo-4-hexenoyl-CoA <=> 3-Methylcrotonyl-CoA. 5-Methyl-3-oxo-4-hexenoyl-CoA + CoA <=> 3-Methylcrotonyl-CoA + Acetyl-CoA (R08095, EC 2.3.1.16). Catalysed by acetyl-CoA acyltransferase: PAM18_1511, fadA, PAM18_2022.
4-Hydroxyphenylglyoxylate <=> 4-Hydroxybenzaldehyde. 4-Hydroxyphenylglyoxylate <=> 4-Hydroxybenzaldehyde + CO2 (R02672, EC 4.1.1.7). Catalysed by benzoylformate decarboxylase: mdlC (PAM18_5012).
2-Aminoethylphosphonate <=> Phosphonoacetaldehyde. 2-Aminoethylphosphonate + Pyruvate <=> Phosphonoacetaldehyde + L-Alanine (R04152, EC 2.6.1.37). Catalysed by 2-aminoethylphosphonate-pyruvate transaminase: phnW (PAM18_3593).
O-Phospho-L-serine <=> 3-Phosphonooxypyruvate. O-Phospho-L-serine + 2-Oxoglutarate <=> 3-Phosphonooxypyruvate + L-Glutamate (R04173, EC 2.6.1.52). Catalysed by phosphoserine aminotransferase: serC (PAM18_1805).
2,3,4,5-Tetrahydrodipicolinate <=> (2S,4S)-4-Hydroxy-2,3,4,5-tetrahydrodipicolinate. 2,3,4,5-Tetrahydrodipicolinate + NAD+ + H2O <=> (2S,4S)-4-Hydroxy-2,3,4,5-tetrahydrodipicolinate + NADH + H+ (R04198, EC 1.17.1.8). Catalysed by 4-hydroxy-tetrahydrodipicolinate reductase: dapB (PAM18_4867).
2,3,4,5-Tetrahydrodipicolinate <=> (2S,4S)-4-Hydroxy-2,3,4,5-tetrahydrodipicolinate. 2,3,4,5-Tetrahydrodipicolinate + NADP+ + H2O <=> (2S,4S)-4-Hydroxy-2,3,4,5-tetrahydrodipicolinate + NADPH + H+ (R04199, EC 1.17.1.8). Catalysed by 4-hydroxy-tetrahydrodipicolinate reductase: dapB.
3-Chloro-cis,cis-muconate <=> Protoanemonin. 3-Chloro-cis,cis-muconate <=> Protoanemonin + Hydrochloric acid + CO2 (R05390, EC 5.5.1.1). Catalysed by muconate cycloisomerase: catB.
2,3,4,5-Tetrahydrodipicolinate <=> N-Succinyl-2-L-amino-6-oxoheptanedioate. Succinyl-CoA + 2,3,4,5-Tetrahydrodipicolinate + H2O <=> CoA + N-Succinyl-2-L-amino-6-oxoheptanedioate (R04365, EC 2.3.1.117). Catalysed by 2,3,4,5-tetrahydropyridine-2,6-dicarboxylate N-succinyltransferase: dapD (PAM18_1280).
N-Succinyl-LL-2,6-diaminoheptanedioate <=> N-Succinyl-2-L-amino-6-oxoheptanedioate. N-Succinyl-LL-2,6-diaminoheptanedioate + 2-Oxoglutarate <=> N-Succinyl-2-L-amino-6-oxoheptanedioate + L-Glutamate (R04475, EC 2.6.1.17). Catalysed by acetylornithine/N-succinyldiaminopimelate aminotransferase: PAM18_0530; N-succinyldiaminopimelate aminotransferase: PAM18_1287.
Ethanol <=> Acetaldehyde. Ethanol + 2 Ferricytochrome c <=> 2 Ferrocytochrome c + Acetaldehyde + 2 H+ (R05198, EC 1.1.2.8). Catalysed by alcohol dehydrogenase (cytochrome c): exaA (PAM18_3063).
2-Chloroethanol <=> Chloroacetaldehyde. 2-Chloroethanol + 2 Ferricytochrome c <=> Chloroacetaldehyde + 2 Ferrocytochrome c + 2 H+ (R05285, EC 1.1.2.8). Catalysed by alcohol dehydrogenase (cytochrome c): exaA.
Chloroacetaldehyde <=> Chloroacetic acid. Chloroacetaldehyde + NAD+ + H2O <=> Chloroacetic acid + NADH + H+ (R05286, EC 1.2.1.3). Catalysed by aldehyde dehydrogenase (NAD+): PAM18_5010.
Chloroacetic acid <=> Glycolate. Chloroacetic acid + H2O <=> Glycolate + Hydrochloric acid (R05287, EC 3.8.1.2, 3.8.1.3). Catalysed by 2-haloacid dehalogenase: PAM18_4227; haloacetate dehalogenase: PAM18_2957.
4-Methylmuconolactone <=> 3-Methyl-cis,cis-hexadienedioate (R05300, EC 5.5.1.1). Catalysed by muconate cycloisomerase: catB.
trans-3-Chloro-2-propene-1-ol <=> trans-3-Chloroallyl aldehyde. trans-3-Chloro-2-propene-1-ol + NAD+ <=> trans-3-Chloroallyl aldehyde + NADH + H+ (R05233, EC 1.1.1.1). Catalysed by S-(hydroxymethyl)glutathione dehydrogenase / alcohol dehydrogenase: adhC; alcohol dehydrogenase, propanol-preferring: adhA.
trans-3-Chloroallyl aldehyde <=> trans-3-Chloroacrylic acid. trans-3-Chloroallyl aldehyde + H2O <=> trans-3-Chloroacrylic acid + 2 H+ (R05237, EC 1.2.1.3). Catalysed by aldehyde dehydrogenase (NAD+): PAM18_5010.
cis-3-Chloro-2-propene-1-ol <=> cis-3-Chloroallyl aldehyde. cis-3-Chloro-2-propene-1-ol + NAD+ <=> cis-3-Chloroallyl aldehyde + NADH + H+ (R05234, EC 1.1.1.1). Catalysed by S-(hydroxymethyl)glutathione dehydrogenase / alcohol dehydrogenase: adhC; alcohol dehydrogenase, propanol-preferring: adhA.
cis-3-Chloroallyl aldehyde <=> cis-3-Chloroacrylic acid. cis-3-Chloroallyl aldehyde + H2O <=> cis-3-Chloroacrylic acid + 2 H+ (R05238, EC 1.2.1.3). Catalysed by aldehyde dehydrogenase (NAD+): PAM18_5010.
Phenylacetaldehyde <=> Phenylacetic acid. Phenylacetaldehyde + NAD+ + H2O <=> Phenylacetic acid + NADH + H+ (R02536, EC 1.2.1.39). Catalysed by phenylacetaldehyde dehydrogenase: PAM18_0867.
Benzoylacetyl-CoA <=> Benzoyl-CoA. Benzoylacetyl-CoA + CoA <=> Benzoyl-CoA + Acetyl-CoA (R05506, EC 2.3.1.16). Catalysed by acetyl-CoA acyltransferase: PAM18_1511, fadA, PAM18_2022.
4-Chlorocatechol <=> 3-Chloro-cis,cis-muconate. 4-Chlorocatechol + Oxygen <=> 3-Chloro-cis,cis-muconate (R04258, EC 1.13.11.1). Catalysed by catechol 1,2-dioxygenase: catA.
4-Hydroxyphenacyl alcohol <=> 4-Hydroxybenzoate. 4-Hydroxyphenacyl alcohol + Oxygen <=> 4-Hydroxybenzoate + Formate (R01305, EC 1.13.11.41). Catalysed by 2,4'-dihydroxyacetophenone dioxygenase: PAM18_0845.
1-Hydroxymethylnaphthalene <=> 1-Naphthaldehyde. 1-Hydroxymethylnaphthalene + NAD+ <=> 1-Naphthaldehyde + NADH + H+ (R06917, EC 1.1.1.1). Catalysed by S-(hydroxymethyl)glutathione dehydrogenase / alcohol dehydrogenase: adhC; alcohol dehydrogenase, propanol-preferring: adhA.
(2-Naphthyl)methanol <=> 2-Naphthaldehyde. (2-Naphthyl)methanol + NAD+ <=> 2-Naphthaldehyde + NADH + H+ (R06927, EC 1.1.1.1). Catalysed by S-(hydroxymethyl)glutathione dehydrogenase / alcohol dehydrogenase: adhC; alcohol dehydrogenase, propanol-preferring: adhA.
2-Phenylacetamide <=> Phenylacetic acid. 2-Phenylacetamide + H2O <=> Phenylacetic acid + Ammonia (R02540, EC 3.5.1.4). Catalysed by amidase: PAM18_0774, amiE, PAM18_4333, PAM18_4432.
alpha-Oxo-benzeneacetic acid <=> Benzaldehyde. alpha-Oxo-benzeneacetic acid <=> Benzaldehyde + CO2 (R01764, EC 4.1.1.7). Catalysed by benzoylformate decarboxylase: mdlC.
Thiobenzamide <=> Thiobenzamide S-oxide. Thiobenzamide + Oxygen + NADPH + H+ <=> Thiobenzamide S-oxide + NADP+ + H2O (R07836, EC 1.14.13.-). Catalysed by monooxygenase: PAM18_3825.
Thiobenzamide S-oxide <=> Thiobenzamide S,S-dioxide. Thiobenzamide S-oxide + NADPH + H+ + Oxygen <=> Thiobenzamide S,S-dioxide + NADP+ + H2O (R07837, EC 1.14.13.-). Catalysed by monooxygenase: PAM18_3825.
Benzamide <=> Benzoate. Benzamide + H2O <=> Benzoate + Ammonia (R05590, EC 3.5.1.4). Catalysed by amidase: PAM18_0774, amiE, PAM18_4333, PAM18_4432.
Trinitrotoluene <=> 4-Hydroxylamino-2,6-dinitrotoluene. Trinitrotoluene + 2 NADPH + 2 H+ <=> 4-Hydroxylamino-2,6-dinitrotoluene + 2 NADP+ + H2O (R08014, EC 1.-.-.-). Catalysed by N-ethylmaleimide reductase: morB (PAM18_2029), PAM18_3568.
Trinitrotoluene <=> 4-Hydroxylamino-2,6-dinitrotoluene. Trinitrotoluene + 2 NADH + 2 H+ <=> 4-Hydroxylamino-2,6-dinitrotoluene + 2 NAD+ + H2O (R08017, EC 1.-.-.-). Catalysed by N-ethylmaleimide reductase: morB, PAM18_3568.
Trinitrotoluene <=> 2-Hydroxylamino-4,6-dinitrotoluene. Trinitrotoluene + 2 NADH + 2 H+ <=> 2-Hydroxylamino-4,6-dinitrotoluene + 2 NAD+ + H2O (R08042, EC 1.-.-.-). Catalysed by N-ethylmaleimide reductase: morB, PAM18_3568.
Links (R)-(+)-Citronellal and Citronellate. (R)-(+)-Citronellal + NAD+ + H2O <=> Citronellate + NADH + H+ (R08087, EC 1.2.1.-). Catalysed by citronellol/citronellal dehydrogenase: atuB (PAM18_2076); citronellol/citronellal dehydrogenase: atuG (PAM18_2071).
Citronellate <=> Citronellyl-CoA. Citronellate + CoA + ATP <=> Citronellyl-CoA + AMP + Diphosphate (R08088, EC 6.2.1.-). Catalysed by citronellyl-CoA synthetase: atuH (PAM18_2070).
Citronellyl-CoA <=> Geranoyl-CoA. Citronellyl-CoA + Acceptor <=> Geranoyl-CoA + Reduced acceptor (R08089, EC 1.3.99.-). Catalysed by citronellyl-CoA dehydrogenase: atuD (PAM18_2074).
Links (S)-(-)-Citronellal and Citronellate. (S)-(-)-Citronellal + NAD+ + H2O <=> Citronellate + NADH + H+ (R08096, EC 1.2.1.-). Catalysed by citronellol/citronellal dehydrogenase: atuB; citronellol/citronellal dehydrogenase: atuG.
2-Fluorobenzoate <=> 2-Fluorocyclohexadiene-cis,cis-1,2-diol-1-carboxylate. 2-Fluorobenzoate + NADH + H+ + Oxygen <=> 2-Fluorocyclohexadiene-cis,cis-1,2-diol-1-carboxylate + NAD+ (R08100, EC 1.14.12.10). Catalysed by benzoate/toluate 1,2-dioxygenase subunit alpha: xylX; benzoate/toluate 1,2-dioxygenase subunit beta: xylY; benzoate/toluate 1,2-dioxygenase reductase component: xylZ.
2-Fluorobenzoate <=> 6-Fluorocyclohexadiene-cis,cis-1,2-diol-1-carboxylate. 2-Fluorobenzoate + NADH + H+ + Oxygen <=> 6-Fluorocyclohexadiene-cis,cis-1,2-diol-1-carboxylate + NAD+ (R08101, EC 1.14.12.10). Catalysed by benzoate/toluate 1,2-dioxygenase subunit alpha: xylX; benzoate/toluate 1,2-dioxygenase subunit beta: xylY; benzoate/toluate 1,2-dioxygenase reductase component: xylZ.
3-Fluorocatechol <=> 2-Fluoro-cis,cis-muconate. 3-Fluorocatechol + Oxygen <=> 2-Fluoro-cis,cis-muconate (R08114, EC 1.13.11.1). Catalysed by catechol 1,2-dioxygenase: catA.
4-Fluorocatechol <=> 3-Fluoro-cis,cis-muconate. 4-Fluorocatechol + Oxygen <=> 3-Fluoro-cis,cis-muconate (R08115, EC 1.13.11.1). Catalysed by catechol 1,2-dioxygenase: catA.
3-Fluoro-cis,cis-muconate <=> 4-Fluoromuconolactone (R08116, EC 5.5.1.1). Catalysed by muconate cycloisomerase: catB.
3-Fluorobenzoate <=> 3-Fluorocyclohexadiene-cis,cis-1,2-diol-1-carboxylate. 3-Fluorobenzoate + NADH + Oxygen + H+ <=> 3-Fluorocyclohexadiene-cis,cis-1,2-diol-1-carboxylate + NAD+ (R08108, EC 1.14.12.10). Catalysed by benzoate/toluate 1,2-dioxygenase subunit alpha: xylX; benzoate/toluate 1,2-dioxygenase subunit beta: xylY; benzoate/toluate 1,2-dioxygenase reductase component: xylZ.
3-Fluorocyclohexadiene-cis,cis-1,2-diol-1-carboxylate <=> 3-Fluorocatechol. 3-Fluorocyclohexadiene-cis,cis-1,2-diol-1-carboxylate + NAD+ <=> 3-Fluorocatechol + NADH + CO2 + H+ (R08111, EC 1.3.1.25). Catalysed by dihydroxycyclohexadiene carboxylate dehydrogenase: benD.
3-Fluorobenzoate <=> 5-Fluorocyclohexadiene-cis,cis-1,2-diol-1-carboxylate. 3-Fluorobenzoate + NADH + H+ + Oxygen <=> 5-Fluorocyclohexadiene-cis,cis-1,2-diol-1-carboxylate + NAD+ (R08109, EC 1.14.12.10). Catalysed by benzoate/toluate 1,2-dioxygenase subunit alpha: xylX; benzoate/toluate 1,2-dioxygenase subunit beta: xylY; benzoate/toluate 1,2-dioxygenase reductase component: xylZ.
5-Fluorocyclohexadiene-cis,cis-1,2-diol-1-carboxylate <=> 4-Fluorocatechol. 5-Fluorocyclohexadiene-cis,cis-1,2-diol-1-carboxylate + NAD+ <=> 4-Fluorocatechol + NADH + CO2 + H+ (R08112, EC 1.3.1.25). Catalysed by dihydroxycyclohexadiene carboxylate dehydrogenase: benD.
4-Fluorobenzoate <=> 4-Fluorocyclohexadiene-cis,cis-1,2-diol-1-carboxylate. 4-Fluorobenzoate + NADH + H+ + Oxygen <=> 4-Fluorocyclohexadiene-cis,cis-1,2-diol-1-carboxylate + NAD+ (R08110, EC 1.14.12.10). Catalysed by benzoate/toluate 1,2-dioxygenase subunit alpha: xylX; benzoate/toluate 1,2-dioxygenase subunit beta: xylY; benzoate/toluate 1,2-dioxygenase reductase component: xylZ.
4-Fluorocyclohexadiene-cis,cis-1,2-diol-1-carboxylate <=> 4-Fluorocatechol. 4-Fluorocyclohexadiene-cis,cis-1,2-diol-1-carboxylate + NAD+ <=> 4-Fluorocatechol + NADH + CO2 + H+ (R08113, EC 1.3.1.25). Catalysed by dihydroxycyclohexadiene carboxylate dehydrogenase: benD.
Tetrachlorocatechol <=> Tetrachloro-cis,cis-muconate. Tetrachlorocatechol + Oxygen <=> Tetrachloro-cis,cis-muconate (R09134, EC 1.13.11.1). Catalysed by catechol 1,2-dioxygenase: catA.
(R)-Lactate <=> Methylglyoxal. (R)-Lactate <=> Methylglyoxal + H2O (R09796, EC 4.2.1.130). Catalysed by D-lactate dehydratase / protein deglycase: PAM18_3897.
Links beta-Citronellol and (R)-(+)-Citronellal. beta-Citronellol + NAD+ <=> (R)-(+)-Citronellal + NADH + H+ (R10125, EC 1.1.1.-). Catalysed by citronellol/citronellal dehydrogenase: atuB; citronellol/citronellal dehydrogenase: atuG.
Links (-)-Citronellol and (S)-(-)-Citronellal. (-)-Citronellol + NAD+ <=> (S)-(-)-Citronellal + NADH + H+ (R10126, EC 1.1.1.-). Catalysed by citronellol/citronellal dehydrogenase: atuB; citronellol/citronellal dehydrogenase: atuG.
Methanesulfonic acid <=> Sulfite. Methanesulfonic acid + Reduced FMN + Oxygen <=> FMN + Sulfite + H2O + Formaldehyde (R10206, EC 1.14.14.34, 1.14.14.5). Catalysed by FMN reductase: PAM18_1519, msuE (PAM18_2684); alkanesulfonate monooxygenase: ssuD (PAM18_1521), PAM18_2375, PAM18_2377, msuD (PAM18_2685).
3,24-Dioxocholest-4-en-26-oyl-CoA <=> 3-Oxochol-4-en-24-oyl-CoA. 3,24-Dioxocholest-4-en-26-oyl-CoA + CoA <=> 3-Oxochol-4-en-24-oyl-CoA + Propanoyl-CoA (R13467, EC 2.3.1.16). Catalysed by acetyl-CoA acyltransferase: PAM18_1511, fadA, PAM18_2022.
3,22-Dioxochol-4-en-24-oyl-CoA <=> 3-Oxopregnene-20-carboxyl-CoA. 3,22-Dioxochol-4-en-24-oyl-CoA + CoA <=> 3-Oxopregnene-20-carboxyl-CoA + Acetyl-CoA (R13471, EC 2.3.1.16). Catalysed by acetyl-CoA acyltransferase: PAM18_1511, fadA, PAM18_2022.
3-[(3aS,4S,5R,7aS)-5-Hydroxy-7a-methyl-1-oxooctahydro-1H-inden-4-yl]-3-oxopropanoyl-CoA <=> (3aS,4S,5R,7aS)-5-Hydroxy-7a-methyl-1-oxooctahydro-1H-indene-4-carboxyl-CoA + Acetyl-CoA. 3-[(3aS,4S,5R,7aS)-5-Hydroxy-7a-methyl-1-oxooctahydro-1H-inden-4-yl]-3-oxopropanoyl-CoA + CoA <=> (3aS,4S,5R,7aS)-5-Hydroxy-7a-methyl-1-oxooctahydro-1H-indene-4-carboxyl-CoA + Acetyl-CoA (R13479, EC 2.3.1.16). Catalysed by acetyl-CoA acyltransferase: PAM18_1511, fadA, PAM18_2022.
9-Carboxy-6-methyl-3,7-dioxononanoyl-CoA <=> 7-Carboxy-4-methyl-5-oxoheptanoyl-CoA. 9-Carboxy-6-methyl-3,7-dioxononanoyl-CoA + CoA <=> 7-Carboxy-4-methyl-5-oxoheptanoyl-CoA + Acetyl-CoA (R13483, EC 2.3.1.16). Catalysed by acetyl-CoA acyltransferase: PAM18_1511, fadA, PAM18_2022.

[Other genes on the map]
PAM18_3845: hypothetical protein [K01796; EC 5.1.99.4]
fdx2 (PAM18_1129): ferredoxin [K04755]
PAM18_0986: putative Coenzyme F420-dependent N5,N10-methylene tetrahydromethanopterin reductase [K17228; EC 1.14.14.35]

[Modules complete in this genome]
Pentose phosphate pathway, non-oxidative phase, fructose-6P => ribose-5P (M00007)
Entner-Doudoroff pathway, glucose-6P => glyceraldehyde-3P + pyruvate (M00008)
Assimilatory sulfate reduction, sulfate => H2S (M00176)
Denitrification, nitrate => nitrogen (M00529)
Homoprotocatechuate degradation, homoprotocatechuate => 2-oxohept-3-enedioate (M00533)
Assimilatory nitrate reduction, nitrate => ammonia (M00531)
Benzoate degradation, benzoate => catechol / methylbenzoate => methylcatechol (M00551)
Anthranilate degradation, anthranilate => catechol (M00637)
Catechol ortho-cleavage, catechol => 3-oxoadipate (M00568)
Phosphate acetyltransferase-acetate kinase pathway, acetyl-CoA => acetate (M00579)
Methylcitrate cycle (M00982)

[Related pathways]
Glycolysis / Gluconeogenesis; Citrate cycle (TCA cycle); Pentose phosphate pathway; Fructose and mannose metabolism; Ascorbate and aldarate metabolism; Purine metabolism; Glycine, serine and threonine metabolism; Lysine biosynthesis; Lysine degradation; Tyrosine metabolism; Phenylalanine metabolism; Chlorocyclohexane and chlorobenzene degradation; Benzoate degradation; Fluorobenzoate degradation; Phosphonate and phosphinate metabolism; Inositol phosphate metabolism; Pyruvate metabolism; Xylene degradation; Toluene degradation; Chloroalkane and chloroalkene degradation; Naphthalene degradation; Aminobenzoate degradation; Glyoxylate and dicarboxylate metabolism; Nitrotoluene degradation; Styrene degradation; Methane metabolism; Vitamin B6 metabolism; Nicotinate and nicotinamide metabolism; Atrazine degradation; Limonene degradation; Pinene, camphor and geraniol degradation; Nitrogen metabolism; Sulfur metabolism; Caprolactam degradation
